Transport in an organism or community that the file does not name (part 97 of 102)
Subsystem of modelKMX_Amylase (edkerk/pcSecYeastSpecies), a genome-scale metabolic model of an organism or community that the file does not name. It holds 21476 reactions and 269 genes.
The model file names no subsystems; reactions are grouped by the subsystem or pathway that their identifiers have in BiGG, VMH, KEGG or MetaCyc, so a group may be only a fragment of its pathway.

- H+ [extracellular] + spermidine [extracellular] => H+ [cytoplasm] + spermidine [cytoplasm]. symport: spermidine, H+ [e]=>[c], encoded by KLMA_30509.
- H+ [extracellular] + spermidine [extracellular] => H+ [cytoplasm] + spermidine [cytoplasm]. symport: spermidine, H+ [e]=>[c], encoded by KLMA_10107.
- H+ [extracellular] + spermidine [extracellular] => H+ [cytoplasm] + spermidine [cytoplasm]. symport: spermidine, H+ [e]=>[c], encoded by KLMA_30073.
- H+ [extracellular] + spermidine [extracellular] => H+ [cytoplasm] + spermidine [cytoplasm]. symport: spermidine, H+ [e]=>[c], encoded by KLMA_70214.
- H+ [extracellular] + spermidine [extracellular] => H+ [cytoplasm] + spermidine [cytoplasm]. symport: spermidine, H+ [e]=>[c], encoded by KLMA_30017.
- H+ [extracellular] + spermidine [extracellular] => H+ [cytoplasm] + spermidine [cytoplasm]. symport: spermidine, H+ [e]=>[c], encoded by KLMA_60221.
- H+ [extracellular] + spermidine [extracellular] => H+ [cytoplasm] + spermidine [cytoplasm]. symport: spermidine, H+ [e]=>[c], encoded by KLMA_50232.
- H+ [extracellular] + spermidine [extracellular] => H+ [cytoplasm] + spermidine [cytoplasm]. symport: spermidine, H+ [e]=>[c], encoded by KLMA_30352.
- H+ [extracellular] + spermidine [extracellular] => H+ [cytoplasm] + spermidine [cytoplasm]. symport: spermidine, H+ [e]=>[c], encoded by KLMA_50507.
- H+ [extracellular] + spermidine [extracellular] => H+ [cytoplasm] + spermidine [cytoplasm]. symport: spermidine, H+ [e]=>[c], encoded by KLMA_10532.
- H+ [extracellular] + spermidine [extracellular] => H+ [cytoplasm] + spermidine [cytoplasm]. symport: spermidine, H+ [e]=>[c], encoded by KLMA_10386.
- H+ [extracellular] + spermidine [extracellular] => H+ [cytoplasm] + spermidine [cytoplasm]. symport: spermidine, H+ [e]=>[c], encoded by KLMA_70384.
- H+ [extracellular] + spermidine [extracellular] => H+ [cytoplasm] + spermidine [cytoplasm]. symport: spermidine, H+ [e]=>[c], encoded by KLMA_80006.
- H+ [extracellular] + spermidine [extracellular] => H+ [cytoplasm] + spermidine [cytoplasm]. symport: spermidine, H+ [e]=>[c], encoded by KLMA_80007.
- H+ [extracellular] + spermidine [extracellular] => H+ [cytoplasm] + spermidine [cytoplasm]. symport: spermidine, H+ [e]=>[c], encoded by KLMA_10102.
- H+ [extracellular] + spermidine [extracellular] => H+ [cytoplasm] + spermidine [cytoplasm]. symport: spermidine, H+ [e]=>[c], encoded by KLMA_70424.
- H+ [extracellular] + spermidine [extracellular] => H+ [cytoplasm] + spermidine [cytoplasm]. symport: spermidine, H+ [e]=>[c], encoded by KLMA_80233.
- H+ [extracellular] + spermidine [extracellular] => H+ [cytoplasm] + spermidine [cytoplasm]. symport: spermidine, H+ [e]=>[c], encoded by KLMA_70152.
- H+ [extracellular] + spermidine [extracellular] => H+ [cytoplasm] + spermidine [cytoplasm]. symport: spermidine, H+ [e]=>[c], encoded by KLMA_80122.
- H+ [extracellular] + spermidine [extracellular] => H+ [cytoplasm] + spermidine [cytoplasm]. symport: spermidine, H+ [e]=>[c], encoded by KLMA_40123.
- H+ [extracellular] + spermidine [extracellular] => H+ [cytoplasm] + spermidine [cytoplasm]. symport: spermidine, H+ [e]=>[c], encoded by KLMA_10005.
- H+ [cytoplasm] + spermidine [extracellular] => spermidine [cytoplasm] + H+ [extracellular]. antiport: H+, spermidine [e]<=>[c], encoded by KLMA_10789.
- H+ [cytoplasm] + spermidine [extracellular] => spermidine [cytoplasm] + H+ [extracellular]. antiport: H+, spermidine [e]<=>[c], encoded by KLMA_50233.
- H+ [cytoplasm] + spermidine [extracellular] => spermidine [cytoplasm] + H+ [extracellular]. antiport: H+, spermidine [e]<=>[c], encoded by KLMA_40096.
- H+ [cytoplasm] + spermidine [extracellular] => spermidine [cytoplasm] + H+ [extracellular]. antiport: H+, spermidine [e]<=>[c], encoded by KLMA_20544.
- H+ [cytoplasm] + spermidine [extracellular] => spermidine [cytoplasm] + H+ [extracellular]. antiport: H+, spermidine [e]<=>[c], encoded by KLMA_10386.
- H+ [extracellular] + spermine [extracellular] => H+ [cytoplasm] + spermine [cytoplasm]. symport: spermine, H+ [e]=>[c], encoded by KLMA_50040.
- spermine [cytoplasm] + H+ [extracellular] => H+ [cytoplasm] + spermine [extracellular]. antiport: spermine, H+ [e]<=>[c], encoded by KLMA_10789.
- H+ [extracellular] + spermine [extracellular] => H+ [cytoplasm] + spermine [cytoplasm]. symport: spermine, H+ [e]=>[c], encoded by KLMA_20833.
- spermine [cytoplasm] + H+ [extracellular] => H+ [cytoplasm] + spermine [extracellular]. antiport: spermine, H+ [e]<=>[c], encoded by KLMA_50233.
- H+ [extracellular] + spermine [extracellular] => H+ [cytoplasm] + spermine [cytoplasm]. symport: spermine, H+ [e]=>[c], encoded by KLMA_50637.
- spermine [cytoplasm] + H+ [extracellular] => H+ [cytoplasm] + spermine [extracellular]. antiport: spermine, H+ [e]<=>[c], encoded by KLMA_40096.
- H+ [extracellular] + spermine [extracellular] => H+ [cytoplasm] + spermine [cytoplasm]. symport: spermine, H+ [e]=>[c], encoded by KLMA_10106.
- spermine [cytoplasm] + H+ [extracellular] => H+ [cytoplasm] + spermine [extracellular]. antiport: spermine, H+ [e]<=>[c], encoded by KLMA_20544.
- H+ [extracellular] + spermine [extracellular] => H+ [cytoplasm] + spermine [cytoplasm]. symport: spermine, H+ [e]=>[c], encoded by KLMA_60074.
- spermine [cytoplasm] + H+ [extracellular] => H+ [cytoplasm] + spermine [extracellular]. antiport: spermine, H+ [e]<=>[c], encoded by KLMA_10386.
- H+ [extracellular] + spermine [extracellular] => H+ [cytoplasm] + spermine [cytoplasm]. symport: spermine, H+ [e]=>[c], encoded by KLMA_10394.
- H+ [extracellular] + spermine [extracellular] => H+ [cytoplasm] + spermine [cytoplasm]. symport: spermine, H+ [e]=>[c], encoded by KLMA_10071.
- H+ [extracellular] + spermine [extracellular] => H+ [cytoplasm] + spermine [cytoplasm]. symport: spermine, H+ [e]=>[c], encoded by KLMA_80054.
- H+ [extracellular] + spermine [extracellular] => H+ [cytoplasm] + spermine [cytoplasm]. symport: spermine, H+ [e]=>[c], encoded by KLMA_30509.
- H+ [extracellular] + spermine [extracellular] => H+ [cytoplasm] + spermine [cytoplasm]. symport: spermine, H+ [e]=>[c], encoded by KLMA_10107.
- H+ [extracellular] + spermine [extracellular] => H+ [cytoplasm] + spermine [cytoplasm]. symport: spermine, H+ [e]=>[c], encoded by KLMA_30073.
- H+ [extracellular] + spermine [extracellular] => H+ [cytoplasm] + spermine [cytoplasm]. symport: spermine, H+ [e]=>[c], encoded by KLMA_70214.
- H+ [extracellular] + spermine [extracellular] => H+ [cytoplasm] + spermine [cytoplasm]. symport: spermine, H+ [e]=>[c], encoded by KLMA_30017.
- H+ [extracellular] + spermine [extracellular] => H+ [cytoplasm] + spermine [cytoplasm]. symport: spermine, H+ [e]=>[c], encoded by KLMA_60221.
- H+ [extracellular] + spermine [extracellular] => H+ [cytoplasm] + spermine [cytoplasm]. symport: spermine, H+ [e]=>[c], encoded by KLMA_50232.
- H+ [extracellular] + spermine [extracellular] => H+ [cytoplasm] + spermine [cytoplasm]. symport: spermine, H+ [e]=>[c], encoded by KLMA_30352.
- H+ [extracellular] + spermine [extracellular] => H+ [cytoplasm] + spermine [cytoplasm]. symport: spermine, H+ [e]=>[c], encoded by KLMA_50507.
- H+ [extracellular] + spermine [extracellular] => H+ [cytoplasm] + spermine [cytoplasm]. symport: spermine, H+ [e]=>[c], encoded by KLMA_10532.
- H+ [extracellular] + spermine [extracellular] => H+ [cytoplasm] + spermine [cytoplasm]. symport: spermine, H+ [e]=>[c], encoded by KLMA_10386.
- H+ [extracellular] + spermine [extracellular] => H+ [cytoplasm] + spermine [cytoplasm]. symport: spermine, H+ [e]=>[c], encoded by KLMA_70384.
- H+ [extracellular] + spermine [extracellular] => H+ [cytoplasm] + spermine [cytoplasm]. symport: spermine, H+ [e]=>[c], encoded by KLMA_80006.
- H+ [extracellular] + spermine [extracellular] => H+ [cytoplasm] + spermine [cytoplasm]. symport: spermine, H+ [e]=>[c], encoded by KLMA_80007.
- H+ [extracellular] + spermine [extracellular] => H+ [cytoplasm] + spermine [cytoplasm]. symport: spermine, H+ [e]=>[c], encoded by KLMA_10102.
- H+ [extracellular] + spermine [extracellular] => H+ [cytoplasm] + spermine [cytoplasm]. symport: spermine, H+ [e]=>[c], encoded by KLMA_70424.
- H+ [extracellular] + spermine [extracellular] => H+ [cytoplasm] + spermine [cytoplasm]. symport: spermine, H+ [e]=>[c], encoded by KLMA_80233.
- H+ [extracellular] + spermine [extracellular] => H+ [cytoplasm] + spermine [cytoplasm]. symport: spermine, H+ [e]=>[c], encoded by KLMA_70152.
- H+ [extracellular] + spermine [extracellular] => H+ [cytoplasm] + spermine [cytoplasm]. symport: spermine, H+ [e]=>[c], encoded by KLMA_80122.
- H+ [extracellular] + spermine [extracellular] => H+ [cytoplasm] + spermine [cytoplasm]. symport: spermine, H+ [e]=>[c], encoded by KLMA_40123.
- H+ [extracellular] + spermine [extracellular] => H+ [cytoplasm] + spermine [cytoplasm]. symport: spermine, H+ [e]=>[c], encoded by KLMA_10005.
- H+ [cytoplasm] + spermine [extracellular] => spermine [cytoplasm] + H+ [extracellular]. antiport: spermine, H+ [e]<=>[c], encoded by KLMA_10789.
- H+ [cytoplasm] + spermine [extracellular] => spermine [cytoplasm] + H+ [extracellular]. antiport: spermine, H+ [e]<=>[c], encoded by KLMA_50233.
- H+ [cytoplasm] + spermine [extracellular] => spermine [cytoplasm] + H+ [extracellular]. antiport: spermine, H+ [e]<=>[c], encoded by KLMA_40096.
- H+ [cytoplasm] + spermine [extracellular] => spermine [cytoplasm] + H+ [extracellular]. antiport: spermine, H+ [e]<=>[c], encoded by KLMA_20544.
- H+ [cytoplasm] + spermine [extracellular] => spermine [cytoplasm] + H+ [extracellular]. antiport: spermine, H+ [e]<=>[c], encoded by KLMA_10386.
- H+ [extracellular] + uridine [extracellular] => H+ [cytoplasm] + uridine [cytoplasm]. symport: uridine, H+ [e]=>[c], encoded by KLMA_70083.
- uridine [cytoplasm] => uridine [extracellular]. diffusion: uridine [e]<=>[c], encoded by KLMA_30234.
- H+ [extracellular] + uridine [extracellular] => H+ [cytoplasm] + uridine [cytoplasm]. symport: uridine, H+ [e]=>[c], encoded by KLMA_10654.
- H+ [extracellular] + uridine [extracellular] => H+ [cytoplasm] + uridine [cytoplasm]. symport: uridine, H+ [e]=>[c], encoded by KLMA_20221.
- H+ [extracellular] + uridine [extracellular] => H+ [cytoplasm] + uridine [cytoplasm]. symport: uridine, H+ [e]=>[c], encoded by KLMA_50049.
- H+ [extracellular] + uridine [extracellular] => H+ [cytoplasm] + uridine [cytoplasm]. symport: uridine, H+ [e]=>[c], encoded by KLMA_80015.
- uridine [extracellular] => uridine [cytoplasm]. diffusion: uridine [e]<=>[c], encoded by KLMA_30234.
- H+ [mitochondrion] + (R)-carnitine [cytoplasm] => H+ [cytoplasm] + (R)-carnitine [mitochondrion]. antiport: (R)-carnitine vs H+ [c]<=>[m], encoded by KLMA_80068.
- H+ [cytoplasm] + (R)-carnitine [mitochondrion] => H+ [mitochondrion] + (R)-carnitine [cytoplasm]. antiport: (R)-carnitine vs H+ [c]<=>[m], encoded by KLMA_80068.
- H+ [mitochondrion] + (R)-carnitine [cytoplasm] => H+ [cytoplasm] + (R)-carnitine [mitochondrion]. antiport: (R)-carnitine vs H+ [c]<=>[m], encoded by KLMA_70354.
- H+ [cytoplasm] + (R)-carnitine [mitochondrion] => H+ [mitochondrion] + (R)-carnitine [cytoplasm]. antiport: (R)-carnitine vs H+ [c]<=>[m], encoded by KLMA_70354.
- H+ [mitochondrion] + (R)-carnitine [cytoplasm] => H+ [cytoplasm] + (R)-carnitine [mitochondrion]. antiport: (R)-carnitine vs H+ [c]<=>[m], encoded by KLMA_60531.
- H+ [cytoplasm] + (R)-carnitine [mitochondrion] => H+ [mitochondrion] + (R)-carnitine [cytoplasm]. antiport: (R)-carnitine vs H+ [c]<=>[m], encoded by KLMA_60531.
- H+ [mitochondrion] + (R)-carnitine [cytoplasm] => H+ [cytoplasm] + (R)-carnitine [mitochondrion]. antiport: (R)-carnitine vs H+ [c]<=>[m], encoded by KLMA_80106.
- H+ [cytoplasm] + (R)-carnitine [mitochondrion] => H+ [mitochondrion] + (R)-carnitine [cytoplasm]. antiport: (R)-carnitine vs H+ [c]<=>[m], encoded by KLMA_80106.
- H+ [mitochondrion] + (R)-carnitine [cytoplasm] => H+ [cytoplasm] + (R)-carnitine [mitochondrion]. antiport: (R)-carnitine vs H+ [c]<=>[m], encoded by KLMA_60041.
- H+ [cytoplasm] + (R)-carnitine [mitochondrion] => H+ [mitochondrion] + (R)-carnitine [cytoplasm]. antiport: (R)-carnitine vs H+ [c]<=>[m], encoded by KLMA_60041.
- H+ [mitochondrion] + (R)-carnitine [cytoplasm] => H+ [cytoplasm] + (R)-carnitine [mitochondrion]. antiport: (R)-carnitine vs H+ [c]<=>[m], encoded by KLMA_30093.
- H+ [cytoplasm] + (R)-carnitine [mitochondrion] => H+ [mitochondrion] + (R)-carnitine [cytoplasm]. antiport: (R)-carnitine vs H+ [c]<=>[m], encoded by KLMA_30093.
- H+ [mitochondrion] + (R)-carnitine [cytoplasm] => H+ [cytoplasm] + (R)-carnitine [mitochondrion]. antiport: (R)-carnitine vs H+ [c]<=>[m], encoded by KLMA_20795.
- H+ [cytoplasm] + (R)-carnitine [mitochondrion] => H+ [mitochondrion] + (R)-carnitine [cytoplasm]. antiport: (R)-carnitine vs H+ [c]<=>[m], encoded by KLMA_20795.
- H+ [mitochondrion] + (R)-carnitine [cytoplasm] => H+ [cytoplasm] + (R)-carnitine [mitochondrion]. antiport: (R)-carnitine vs H+ [c]<=>[m], encoded by KLMA_20485.
- H+ [cytoplasm] + (R)-carnitine [mitochondrion] => H+ [mitochondrion] + (R)-carnitine [cytoplasm]. antiport: (R)-carnitine vs H+ [c]<=>[m], encoded by KLMA_20485.
- H+ [mitochondrion] + (R)-carnitine [cytoplasm] => H+ [cytoplasm] + (R)-carnitine [mitochondrion]. antiport: (R)-carnitine vs H+ [c]<=>[m], encoded by KLMA_50433.
- H+ [cytoplasm] + (R)-carnitine [mitochondrion] => H+ [mitochondrion] + (R)-carnitine [cytoplasm]. antiport: (R)-carnitine vs H+ [c]<=>[m], encoded by KLMA_50433.
- H+ [mitochondrion] + (R)-carnitine [cytoplasm] => H+ [cytoplasm] + (R)-carnitine [mitochondrion]. antiport: (R)-carnitine vs H+ [c]<=>[m], encoded by KLMA_50396.
- H+ [cytoplasm] + (R)-carnitine [mitochondrion] => H+ [mitochondrion] + (R)-carnitine [cytoplasm]. antiport: (R)-carnitine vs H+ [c]<=>[m], encoded by KLMA_50396.
- (R)-carnitine [cytoplasm] => (R)-carnitine [extracellular]. diffusion: (R)-carnitine [e]<=>[c], encoded by KLMA_20691.
- (R)-carnitine [extracellular] => (R)-carnitine [cytoplasm]. diffusion: (R)-carnitine [e]<=>[c], encoded by KLMA_20691.
- (R)-carnitine [cytoplasm] => (R)-carnitine [extracellular]. diffusion: (R)-carnitine [e]<=>[c], encoded by KLMA_60040.
- (R)-carnitine [extracellular] => (R)-carnitine [cytoplasm]. diffusion: (R)-carnitine [e]<=>[c], encoded by KLMA_60040.
- (R)-carnitine [cytoplasm] => (R)-carnitine [extracellular]. diffusion: (R)-carnitine [e]<=>[c], encoded by KLMA_20459.
- (R)-carnitine [extracellular] => (R)-carnitine [cytoplasm]. diffusion: (R)-carnitine [e]<=>[c], encoded by KLMA_20459.
- (R)-carnitine [cytoplasm] => (R)-carnitine [extracellular]. diffusion: (R)-carnitine [e]<=>[c], encoded by KLMA_80367.
- (R)-carnitine [extracellular] => (R)-carnitine [cytoplasm]. diffusion: (R)-carnitine [e]<=>[c], encoded by KLMA_80367.
- (R)-carnitine [cytoplasm] => (R)-carnitine [extracellular]. diffusion: (R)-carnitine [e]<=>[c], encoded by KLMA_50592.
- (R)-carnitine [extracellular] => (R)-carnitine [cytoplasm]. diffusion: (R)-carnitine [e]<=>[c], encoded by KLMA_50592.
- (R)-carnitine [cytoplasm] => (R)-carnitine [extracellular]. diffusion: (R)-carnitine [e]<=>[c], encoded by KLMA_10712.
- (R)-carnitine [extracellular] => (R)-carnitine [cytoplasm]. diffusion: (R)-carnitine [e]<=>[c], encoded by KLMA_10712.
- (R)-carnitine [cytoplasm] => (R)-carnitine [extracellular]. diffusion: (R)-carnitine [e]<=>[c], encoded by KLMA_50274.
- (R)-carnitine [extracellular] => (R)-carnitine [cytoplasm]. diffusion: (R)-carnitine [e]<=>[c], encoded by KLMA_50274.
- H+ [mitochondrion] + 2-oxoadipic acid [cytoplasm] => H+ [cytoplasm] + 2-oxoadipic acid [mitochondrion]. antiport: 2-oxoadipic acid vs H+ [c]<=>[m], encoded by KLMA_70354.
- H+ [cytoplasm] + 2-oxoadipic acid [mitochondrion] => H+ [mitochondrion] + 2-oxoadipic acid [cytoplasm]. antiport: 2-oxoadipic acid vs H+ [c]<=>[m], encoded by KLMA_70354.
- H+ [mitochondrion] + 2-oxoadipic acid [cytoplasm] => H+ [cytoplasm] + 2-oxoadipic acid [mitochondrion]. antiport: 2-oxoadipic acid vs H+ [c]<=>[m], encoded by KLMA_60531.
- H+ [cytoplasm] + 2-oxoadipic acid [mitochondrion] => H+ [mitochondrion] + 2-oxoadipic acid [cytoplasm]. antiport: 2-oxoadipic acid vs H+ [c]<=>[m], encoded by KLMA_60531.
- H+ [mitochondrion] + 2-oxoadipic acid [cytoplasm] => H+ [cytoplasm] + 2-oxoadipic acid [mitochondrion]. antiport: 2-oxoadipic acid vs H+ [c]<=>[m], encoded by KLMA_60041.
- H+ [cytoplasm] + 2-oxoadipic acid [mitochondrion] => H+ [mitochondrion] + 2-oxoadipic acid [cytoplasm]. antiport: 2-oxoadipic acid vs H+ [c]<=>[m], encoded by KLMA_60041.
- H+ [mitochondrion] + 2-oxoadipic acid [cytoplasm] => H+ [cytoplasm] + 2-oxoadipic acid [mitochondrion]. antiport: 2-oxoadipic acid vs H+ [c]<=>[m], encoded by KLMA_30093.
- H+ [cytoplasm] + 2-oxoadipic acid [mitochondrion] => H+ [mitochondrion] + 2-oxoadipic acid [cytoplasm]. antiport: 2-oxoadipic acid vs H+ [c]<=>[m], encoded by KLMA_30093.
- H+ [mitochondrion] + 2-oxoadipic acid [cytoplasm] => H+ [cytoplasm] + 2-oxoadipic acid [mitochondrion]. antiport: 2-oxoadipic acid vs H+ [c]<=>[m], encoded by KLMA_20795.
- H+ [cytoplasm] + 2-oxoadipic acid [mitochondrion] => H+ [mitochondrion] + 2-oxoadipic acid [cytoplasm]. antiport: 2-oxoadipic acid vs H+ [c]<=>[m], encoded by KLMA_20795.
- H+ [mitochondrion] + 2-oxoadipic acid [cytoplasm] => H+ [cytoplasm] + 2-oxoadipic acid [mitochondrion]. antiport: 2-oxoadipic acid vs H+ [c]<=>[m], encoded by KLMA_20485.
- H+ [cytoplasm] + 2-oxoadipic acid [mitochondrion] => H+ [mitochondrion] + 2-oxoadipic acid [cytoplasm]. antiport: 2-oxoadipic acid vs H+ [c]<=>[m], encoded by KLMA_20485.
- H+ [mitochondrion] + 2-oxoadipic acid [cytoplasm] => H+ [cytoplasm] + 2-oxoadipic acid [mitochondrion]. antiport: 2-oxoadipic acid vs H+ [c]<=>[m], encoded by KLMA_50433.
- H+ [cytoplasm] + 2-oxoadipic acid [mitochondrion] => H+ [mitochondrion] + 2-oxoadipic acid [cytoplasm]. antiport: 2-oxoadipic acid vs H+ [c]<=>[m], encoded by KLMA_50433.
- H+ [mitochondrion] + 2-oxoadipic acid [cytoplasm] => H+ [cytoplasm] + 2-oxoadipic acid [mitochondrion]. antiport: 2-oxoadipic acid vs H+ [c]<=>[m], encoded by KLMA_80068.
- H+ [cytoplasm] + 2-oxoadipic acid [mitochondrion] => H+ [mitochondrion] + 2-oxoadipic acid [cytoplasm]. antiport: 2-oxoadipic acid vs H+ [c]<=>[m], encoded by KLMA_80068.
- acetate [cytoplasm] + H+ [extracellular] => H+ [cytoplasm] + acetate [extracellular]. antiport: acetate vs H+ [c]<=>[e], encoded by KLMA_10519.
- H+ [cytoplasm] + acetate [extracellular] => acetate [cytoplasm] + H+ [extracellular]. antiport: acetate vs H+ [c]<=>[e], encoded by KLMA_10519.
- acetate [cytoplasm] + H+ [extracellular] => H+ [cytoplasm] + acetate [extracellular]. antiport: acetate vs H+ [c]<=>[e], encoded by KLMA_10008.
- H+ [cytoplasm] + acetate [extracellular] => acetate [cytoplasm] + H+ [extracellular]. antiport: acetate vs H+ [c]<=>[e], encoded by KLMA_10008.
- acetate [cytoplasm] + H+ [extracellular] => H+ [cytoplasm] + acetate [extracellular]. antiport: acetate vs H+ [c]<=>[e], encoded by KLMA_10010.
- H+ [cytoplasm] + acetate [extracellular] => acetate [cytoplasm] + H+ [extracellular]. antiport: acetate vs H+ [c]<=>[e], encoded by KLMA_10010.
- acetate [cytoplasm] + H+ [extracellular] => H+ [cytoplasm] + acetate [extracellular]. antiport: acetate vs H+ [c]<=>[e], encoded by KLMA_40087.
- H+ [cytoplasm] + acetate [extracellular] => acetate [cytoplasm] + H+ [extracellular]. antiport: acetate vs H+ [c]<=>[e], encoded by KLMA_40087.
- acetate [cytoplasm] + H+ [extracellular] => H+ [cytoplasm] + acetate [extracellular]. antiport: acetate vs H+ [c]<=>[e], encoded by KLMA_40627.
- H+ [cytoplasm] + acetate [extracellular] => acetate [cytoplasm] + H+ [extracellular]. antiport: acetate vs H+ [c]<=>[e], encoded by KLMA_40627.
- acetate [cytoplasm] + H+ [extracellular] => H+ [cytoplasm] + acetate [extracellular]. antiport: acetate vs H+ [c]<=>[e], encoded by KLMA_30276.
- H+ [cytoplasm] + acetate [extracellular] => acetate [cytoplasm] + H+ [extracellular]. antiport: acetate vs H+ [c]<=>[e], encoded by KLMA_30276.
- acetate [cytoplasm] + H+ [extracellular] => H+ [cytoplasm] + acetate [extracellular]. antiport: acetate vs H+ [c]<=>[e], encoded by KLMA_20151.
- H+ [cytoplasm] + acetate [extracellular] => acetate [cytoplasm] + H+ [extracellular]. antiport: acetate vs H+ [c]<=>[e], encoded by KLMA_20151.
- acetate [cytoplasm] + H+ [extracellular] => H+ [cytoplasm] + acetate [extracellular]. antiport: acetate vs H+ [c]<=>[e], encoded by KLMA_40084.
- H+ [cytoplasm] + acetate [extracellular] => acetate [cytoplasm] + H+ [extracellular]. antiport: acetate vs H+ [c]<=>[e], encoded by KLMA_40084.
- acetate [cytoplasm] + H+ [extracellular] => H+ [cytoplasm] + acetate [extracellular]. antiport: acetate vs H+ [c]<=>[e], encoded by KLMA_50139.
- H+ [cytoplasm] + acetate [extracellular] => acetate [cytoplasm] + H+ [extracellular]. antiport: acetate vs H+ [c]<=>[e], encoded by KLMA_50139.
- acetate [cytoplasm] => acetate [mitochondrion]. diffusion: acetate [c]<=>[m], encoded by KLMA_60040.
- acetate [mitochondrion] => acetate [cytoplasm]. diffusion: acetate [c]<=>[m], encoded by KLMA_60040.
- acetate [cytoplasm] => acetate [extracellular]. diffusion: acetate [e]<=>[c], encoded by KLMA_80367.
- acetate [extracellular] => acetate [cytoplasm]. diffusion: acetate [e]<=>[c], encoded by KLMA_80367.
- acetate [cytoplasm] => acetate [extracellular]. diffusion: acetate [e]<=>[c], encoded by KLMA_50592.
- acetate [extracellular] => acetate [cytoplasm]. diffusion: acetate [e]<=>[c], encoded by KLMA_50592.
- acetate [cytoplasm] => acetate [extracellular]. diffusion: acetate [e]<=>[c], encoded by KLMA_10712.
- acetate [extracellular] => acetate [cytoplasm]. diffusion: acetate [e]<=>[c], encoded by KLMA_10712.
- acetate [cytoplasm] => acetate [extracellular]. diffusion: acetate [e]<=>[c], encoded by KLMA_50274.
- acetate [extracellular] => acetate [cytoplasm]. diffusion: acetate [e]<=>[c], encoded by KLMA_50274.
- acetate [cytoplasm] => acetate [extracellular]. diffusion: acetate [e]<=>[c], encoded by KLMA_20009.
- acetate [extracellular] => acetate [cytoplasm]. diffusion: acetate [e]<=>[c], encoded by KLMA_20009.
- acetate [cytoplasm] => acetate [extracellular]. diffusion: acetate [e]<=>[c], encoded by KLMA_20099.
- acetate [extracellular] => acetate [cytoplasm]. diffusion: acetate [e]<=>[c], encoded by KLMA_20099.
- acetate [cytoplasm] => acetate [extracellular]. diffusion: acetate [e]<=>[c], encoded by KLMA_70455.
- acetate [extracellular] => acetate [cytoplasm]. diffusion: acetate [e]<=>[c], encoded by KLMA_70455.
- acetate [cytoplasm] => acetate [extracellular]. diffusion: acetate [e]<=>[c], encoded by KLMA_20586.
- acetate [extracellular] => acetate [cytoplasm]. diffusion: acetate [e]<=>[c], encoded by KLMA_20586.
- acetate [cytoplasm] => acetate [extracellular]. diffusion: acetate [e]<=>[c], encoded by KLMA_20587.
- acetate [extracellular] => acetate [cytoplasm]. diffusion: acetate [e]<=>[c], encoded by KLMA_20587.
- acetate [cytoplasm] => acetate [extracellular]. diffusion: acetate [e]<=>[c], encoded by KLMA_20691.
- acetate [extracellular] => acetate [cytoplasm]. diffusion: acetate [e]<=>[c], encoded by KLMA_20691.
- acetate [cytoplasm] => acetate [extracellular]. diffusion: acetate [e]<=>[c], encoded by KLMA_60040.
- acetate [extracellular] => acetate [cytoplasm]. diffusion: acetate [e]<=>[c], encoded by KLMA_60040.
- acetate [cytoplasm] => acetate [extracellular]. diffusion: acetate [e]<=>[c], encoded by KLMA_20423.
- acetate [extracellular] => acetate [cytoplasm]. diffusion: acetate [e]<=>[c], encoded by KLMA_20423.
- acetate [cytoplasm] => acetate [extracellular]. diffusion: acetate [e]<=>[c], encoded by KLMA_20459.
- acetate [extracellular] => acetate [cytoplasm]. diffusion: acetate [e]<=>[c], encoded by KLMA_20459.
- acetate [mitochondrion] => acetate [cytoplasm]. diffusion: acetate [m]=>[c], encoded by KLMA_30208.
- CTP [cytoplasm] + CDP [mitochondrion] => CTP [mitochondrion] + CDP [cytoplasm]. antiport: CDP vs CTP [m]<=>[c], encoded by KLMA_60531.
- CTP [mitochondrion] + CDP [cytoplasm] => CTP [cytoplasm] + CDP [mitochondrion]. antiport: CDP vs CTP [m]<=>[c], encoded by KLMA_60531.
- CTP [cytoplasm] + CDP [mitochondrion] => CTP [mitochondrion] + CDP [cytoplasm]. antiport: CDP vs CTP [m]<=>[c], encoded by KLMA_30093.
- CTP [mitochondrion] + CDP [cytoplasm] => CTP [cytoplasm] + CDP [mitochondrion]. antiport: CDP vs CTP [m]<=>[c], encoded by KLMA_30093.
- CTP [cytoplasm] + CDP [mitochondrion] => CTP [mitochondrion] + CDP [cytoplasm]. antiport: CDP vs CTP [m]<=>[c], encoded by KLMA_20592.
- CTP [mitochondrion] + CDP [cytoplasm] => CTP [cytoplasm] + CDP [mitochondrion]. antiport: CDP vs CTP [m]<=>[c], encoded by KLMA_20592.
- CTP [cytoplasm] + CDP [mitochondrion] => CTP [mitochondrion] + CDP [cytoplasm]. antiport: CDP vs CTP [m]<=>[c], encoded by KLMA_50396.
- CTP [mitochondrion] + CDP [cytoplasm] => CTP [cytoplasm] + CDP [mitochondrion]. antiport: CDP vs CTP [m]<=>[c], encoded by KLMA_50396.
- CTP [cytoplasm] + CDP [mitochondrion] => CTP [mitochondrion] + CDP [cytoplasm]. antiport: CDP vs CTP [m]<=>[c], encoded by KLMA_80068.
- CTP [mitochondrion] + CDP [cytoplasm] => CTP [cytoplasm] + CDP [mitochondrion]. antiport: CDP vs CTP [m]<=>[c], encoded by KLMA_80068.
- CTP [cytoplasm] => CTP [nucleus]. CTP transporting into nucleus, no gene assigned.
- CTP [nucleus] => CTP [cytoplasm]. CTP transporting from nucleus, no gene assigned.
- dTTP [cytoplasm] + dTDP [mitochondrion] => dTDP [cytoplasm] + dTTP [mitochondrion]. antiport: dTDP vs dTTP [m]<=>[c], encoded by KLMA_60531.
- dTDP [cytoplasm] + dTTP [mitochondrion] => dTTP [cytoplasm] + dTDP [mitochondrion]. antiport: dTDP vs dTTP [m]<=>[c], encoded by KLMA_60531.
- dTTP [cytoplasm] + dTDP [mitochondrion] => dTDP [cytoplasm] + dTTP [mitochondrion]. antiport: dTDP vs dTTP [m]<=>[c], encoded by KLMA_30093.
- dTDP [cytoplasm] + dTTP [mitochondrion] => dTTP [cytoplasm] + dTDP [mitochondrion]. antiport: dTDP vs dTTP [m]<=>[c], encoded by KLMA_30093.
- dTTP [cytoplasm] + dTDP [mitochondrion] => dTDP [cytoplasm] + dTTP [mitochondrion]. antiport: dTDP vs dTTP [m]<=>[c], encoded by KLMA_20592.
- dTDP [cytoplasm] + dTTP [mitochondrion] => dTTP [cytoplasm] + dTDP [mitochondrion]. antiport: dTDP vs dTTP [m]<=>[c], encoded by KLMA_20592.
- dTTP [cytoplasm] + dTDP [mitochondrion] => dTDP [cytoplasm] + dTTP [mitochondrion]. antiport: dTDP vs dTTP [m]<=>[c], encoded by KLMA_50396.
- dTDP [cytoplasm] + dTTP [mitochondrion] => dTTP [cytoplasm] + dTDP [mitochondrion]. antiport: dTDP vs dTTP [m]<=>[c], encoded by KLMA_50396.
- dTTP [cytoplasm] + dTDP [mitochondrion] => dTDP [cytoplasm] + dTTP [mitochondrion]. antiport: dTDP vs dTTP [m]<=>[c], encoded by KLMA_80068.
- dTDP [cytoplasm] + dTTP [mitochondrion] => dTTP [cytoplasm] + dTDP [mitochondrion]. antiport: dTDP vs dTTP [m]<=>[c], encoded by KLMA_80068.
- dTTP [cytoplasm] + dTDP [extracellular] => dTDP [cytoplasm] + dTTP [extracellular]. antiport: dTTP vs dTDP [e]<=>[c], encoded by KLMA_60531.
- dTDP [cytoplasm] + dTTP [extracellular] => dTTP [cytoplasm] + dTDP [extracellular]. antiport: dTTP vs dTDP [e]<=>[c], encoded by KLMA_60531.
- dTTP [cytoplasm] + dTDP [extracellular] => dTDP [cytoplasm] + dTTP [extracellular]. antiport: dTTP vs dTDP [e]<=>[c], encoded by KLMA_30093.
- dTDP [cytoplasm] + dTTP [extracellular] => dTTP [cytoplasm] + dTDP [extracellular]. antiport: dTTP vs dTDP [e]<=>[c], encoded by KLMA_30093.
- dTTP [cytoplasm] + dTDP [extracellular] => dTDP [cytoplasm] + dTTP [extracellular]. antiport: dTTP vs dTDP [e]<=>[c], encoded by KLMA_20592.
- dTDP [cytoplasm] + dTTP [extracellular] => dTTP [cytoplasm] + dTDP [extracellular]. antiport: dTTP vs dTDP [e]<=>[c], encoded by KLMA_20592.
- dTTP [cytoplasm] + dTDP [extracellular] => dTDP [cytoplasm] + dTTP [extracellular]. antiport: dTTP vs dTDP [e]<=>[c], encoded by KLMA_80068.
- dTDP [cytoplasm] + dTTP [extracellular] => dTTP [cytoplasm] + dTDP [extracellular]. antiport: dTTP vs dTDP [e]<=>[c], encoded by KLMA_80068.
- dTTP [cytoplasm] + dTMP [extracellular] => dTMP [cytoplasm] + dTTP [extracellular]. antiport: dTTP vs dTMP [e]<=>[c], encoded by KLMA_60531.
- dTMP [cytoplasm] + dTTP [extracellular] => dTTP [cytoplasm] + dTMP [extracellular]. antiport: dTTP vs dTMP [e]<=>[c], encoded by KLMA_60531.
- dTTP [cytoplasm] + dTMP [extracellular] => dTMP [cytoplasm] + dTTP [extracellular]. antiport: dTTP vs dTMP [e]<=>[c], encoded by KLMA_30093.
- dTMP [cytoplasm] + dTTP [extracellular] => dTTP [cytoplasm] + dTMP [extracellular]. antiport: dTTP vs dTMP [e]<=>[c], encoded by KLMA_30093.
- dTTP [cytoplasm] + dTMP [extracellular] => dTMP [cytoplasm] + dTTP [extracellular]. antiport: dTTP vs dTMP [e]<=>[c], encoded by KLMA_20592.
- dTMP [cytoplasm] + dTTP [extracellular] => dTTP [cytoplasm] + dTMP [extracellular]. antiport: dTTP vs dTMP [e]<=>[c], encoded by KLMA_20592.
- dTTP [cytoplasm] + dTMP [extracellular] => dTMP [cytoplasm] + dTTP [extracellular]. antiport: dTTP vs dTMP [e]<=>[c], encoded by KLMA_80068.
- dTMP [cytoplasm] + dTTP [extracellular] => dTTP [cytoplasm] + dTMP [extracellular]. antiport: dTTP vs dTMP [e]<=>[c], encoded by KLMA_80068.
- H+ [extracellular] + folate [cytoplasm] => H+ [cytoplasm] + folate [extracellular]. antiport: folate vs H+ [e]<=>[c], encoded by KLMA_80068.
- H+ [cytoplasm] + folate [extracellular] => H+ [extracellular] + folate [cytoplasm]. antiport: folate vs H+ [e]<=>[c], encoded by KLMA_80068.
- H+ [extracellular] + folate [cytoplasm] => H+ [cytoplasm] + folate [extracellular]. antiport: folate vs H+ [e]<=>[c], encoded by KLMA_70354.
- H+ [cytoplasm] + folate [extracellular] => H+ [extracellular] + folate [cytoplasm]. antiport: folate vs H+ [e]<=>[c], encoded by KLMA_70354.
- H+ [extracellular] + folate [cytoplasm] => H+ [cytoplasm] + folate [extracellular]. antiport: folate vs H+ [e]<=>[c], encoded by KLMA_60531.
- H+ [cytoplasm] + folate [extracellular] => H+ [extracellular] + folate [cytoplasm]. antiport: folate vs H+ [e]<=>[c], encoded by KLMA_60531.
- H+ [extracellular] + folate [cytoplasm] => H+ [cytoplasm] + folate [extracellular]. antiport: folate vs H+ [e]<=>[c], encoded by KLMA_80106.
- H+ [cytoplasm] + folate [extracellular] => H+ [extracellular] + folate [cytoplasm]. antiport: folate vs H+ [e]<=>[c], encoded by KLMA_80106.
- H+ [extracellular] + folate [cytoplasm] => H+ [cytoplasm] + folate [extracellular]. antiport: folate vs H+ [e]<=>[c], encoded by KLMA_60041.
- H+ [cytoplasm] + folate [extracellular] => H+ [extracellular] + folate [cytoplasm]. antiport: folate vs H+ [e]<=>[c], encoded by KLMA_60041.
- H+ [extracellular] + folate [cytoplasm] => H+ [cytoplasm] + folate [extracellular]. antiport: folate vs H+ [e]<=>[c], encoded by KLMA_30093.
- H+ [cytoplasm] + folate [extracellular] => H+ [extracellular] + folate [cytoplasm]. antiport: folate vs H+ [e]<=>[c], encoded by KLMA_30093.
- H+ [extracellular] + folate [cytoplasm] => H+ [cytoplasm] + folate [extracellular]. antiport: folate vs H+ [e]<=>[c], encoded by KLMA_20795.
- H+ [cytoplasm] + folate [extracellular] => H+ [extracellular] + folate [cytoplasm]. antiport: folate vs H+ [e]<=>[c], encoded by KLMA_20795.
- H+ [extracellular] + folate [cytoplasm] => H+ [cytoplasm] + folate [extracellular]. antiport: folate vs H+ [e]<=>[c], encoded by KLMA_20485.
- H+ [cytoplasm] + folate [extracellular] => H+ [extracellular] + folate [cytoplasm]. antiport: folate vs H+ [e]<=>[c], encoded by KLMA_20485.
- H+ [extracellular] + folate [cytoplasm] => H+ [cytoplasm] + folate [extracellular]. antiport: folate vs H+ [e]<=>[c], encoded by KLMA_20592.
- H+ [cytoplasm] + folate [extracellular] => H+ [extracellular] + folate [cytoplasm]. antiport: folate vs H+ [e]<=>[c], encoded by KLMA_20592.
- H+ [extracellular] + folate [cytoplasm] => H+ [cytoplasm] + folate [extracellular]. antiport: folate vs H+ [e]<=>[c], encoded by KLMA_50433.
- H+ [cytoplasm] + folate [extracellular] => H+ [extracellular] + folate [cytoplasm]. antiport: folate vs H+ [e]<=>[c], encoded by KLMA_50433.
- L-homoserine [cytoplasm] + H+ [extracellular] => H+ [cytoplasm] + L-homoserine [extracellular]. antiport: H+ vs L-homoserine [e]<=>[c], encoded by KLMA_80174.
- H+ [cytoplasm] + L-homoserine [extracellular] => L-homoserine [cytoplasm] + H+ [extracellular]. antiport: H+ vs L-homoserine [e]<=>[c], encoded by KLMA_80174.
- L-homoserine [cytoplasm] + H+ [extracellular] => H+ [cytoplasm] + L-homoserine [extracellular]. antiport: H+ vs L-homoserine [e]<=>[c], encoded by KLMA_10789.
- H+ [cytoplasm] + L-homoserine [extracellular] => L-homoserine [cytoplasm] + H+ [extracellular]. antiport: H+ vs L-homoserine [e]<=>[c], encoded by KLMA_10789.
- L-homoserine [cytoplasm] + H+ [extracellular] => H+ [cytoplasm] + L-homoserine [extracellular]. antiport: H+ vs L-homoserine [e]<=>[c], encoded by KLMA_50233.
- H+ [cytoplasm] + L-homoserine [extracellular] => L-homoserine [cytoplasm] + H+ [extracellular]. antiport: H+ vs L-homoserine [e]<=>[c], encoded by KLMA_50233.
- H+ [extracellular] + linoleate [cytoplasm] => H+ [cytoplasm] + linoleate [extracellular]. antiport: H+ vs linoleate [e]<=>[c], encoded by KLMA_40084.
- H+ [cytoplasm] + linoleate [extracellular] => H+ [extracellular] + linoleate [cytoplasm]. antiport: H+ vs linoleate [e]<=>[c], encoded by KLMA_40084.
- H+ [extracellular] + linoleate [cytoplasm] => H+ [cytoplasm] + linoleate [extracellular]. antiport: H+ vs linoleate [e]<=>[c], encoded by KLMA_50139.
- H+ [cytoplasm] + linoleate [extracellular] => H+ [extracellular] + linoleate [cytoplasm]. antiport: H+ vs linoleate [e]<=>[c], encoded by KLMA_50139.
- linoleate [cytoplasm] => linoleate [mitochondrion]. diffusion: linoleate [c]<=>[m], encoded by KLMA_60040.
- linoleate [mitochondrion] => linoleate [cytoplasm]. diffusion: linoleate [c]<=>[m], encoded by KLMA_60040.
- linoleate [mitochondrion] => linoleate [cytoplasm]. diffusion: linoleate [m]=>[c], encoded by KLMA_30208.
- H+ [mitochondrion] + O-acetylcarnitine [cytoplasm] => H+ [cytoplasm] + O-acetylcarnitine [mitochondrion]. antiport: H+ vs O-acetylcarnitine [c]<=>[m], encoded by KLMA_80068.
- H+ [cytoplasm] + O-acetylcarnitine [mitochondrion] => H+ [mitochondrion] + O-acetylcarnitine [cytoplasm]. antiport: H+ vs O-acetylcarnitine [c]<=>[m], encoded by KLMA_80068.
- H+ [mitochondrion] + O-acetylcarnitine [cytoplasm] => H+ [cytoplasm] + O-acetylcarnitine [mitochondrion]. antiport: H+ vs O-acetylcarnitine [c]<=>[m], encoded by KLMA_70354.
- H+ [cytoplasm] + O-acetylcarnitine [mitochondrion] => H+ [mitochondrion] + O-acetylcarnitine [cytoplasm]. antiport: H+ vs O-acetylcarnitine [c]<=>[m], encoded by KLMA_70354.
- H+ [mitochondrion] + O-acetylcarnitine [cytoplasm] => H+ [cytoplasm] + O-acetylcarnitine [mitochondrion]. antiport: H+ vs O-acetylcarnitine [c]<=>[m], encoded by KLMA_60531.
- H+ [cytoplasm] + O-acetylcarnitine [mitochondrion] => H+ [mitochondrion] + O-acetylcarnitine [cytoplasm]. antiport: H+ vs O-acetylcarnitine [c]<=>[m], encoded by KLMA_60531.
- H+ [mitochondrion] + O-acetylcarnitine [cytoplasm] => H+ [cytoplasm] + O-acetylcarnitine [mitochondrion]. antiport: H+ vs O-acetylcarnitine [c]<=>[m], encoded by KLMA_80106.
- H+ [cytoplasm] + O-acetylcarnitine [mitochondrion] => H+ [mitochondrion] + O-acetylcarnitine [cytoplasm]. antiport: H+ vs O-acetylcarnitine [c]<=>[m], encoded by KLMA_80106.
- H+ [mitochondrion] + O-acetylcarnitine [cytoplasm] => H+ [cytoplasm] + O-acetylcarnitine [mitochondrion]. antiport: H+ vs O-acetylcarnitine [c]<=>[m], encoded by KLMA_60041.
- H+ [cytoplasm] + O-acetylcarnitine [mitochondrion] => H+ [mitochondrion] + O-acetylcarnitine [cytoplasm]. antiport: H+ vs O-acetylcarnitine [c]<=>[m], encoded by KLMA_60041.
- H+ [mitochondrion] + O-acetylcarnitine [cytoplasm] => H+ [cytoplasm] + O-acetylcarnitine [mitochondrion]. antiport: H+ vs O-acetylcarnitine [c]<=>[m], encoded by KLMA_30093.
- H+ [cytoplasm] + O-acetylcarnitine [mitochondrion] => H+ [mitochondrion] + O-acetylcarnitine [cytoplasm]. antiport: H+ vs O-acetylcarnitine [c]<=>[m], encoded by KLMA_30093.
- H+ [mitochondrion] + O-acetylcarnitine [cytoplasm] => H+ [cytoplasm] + O-acetylcarnitine [mitochondrion]. antiport: H+ vs O-acetylcarnitine [c]<=>[m], encoded by KLMA_20795.
- H+ [cytoplasm] + O-acetylcarnitine [mitochondrion] => H+ [mitochondrion] + O-acetylcarnitine [cytoplasm]. antiport: H+ vs O-acetylcarnitine [c]<=>[m], encoded by KLMA_20795.
- H+ [mitochondrion] + O-acetylcarnitine [cytoplasm] => H+ [cytoplasm] + O-acetylcarnitine [mitochondrion]. antiport: H+ vs O-acetylcarnitine [c]<=>[m], encoded by KLMA_20485.
- H+ [cytoplasm] + O-acetylcarnitine [mitochondrion] => H+ [mitochondrion] + O-acetylcarnitine [cytoplasm]. antiport: H+ vs O-acetylcarnitine [c]<=>[m], encoded by KLMA_20485.
- H+ [mitochondrion] + O-acetylcarnitine [cytoplasm] => H+ [cytoplasm] + O-acetylcarnitine [mitochondrion]. antiport: H+ vs O-acetylcarnitine [c]<=>[m], encoded by KLMA_50433.
- H+ [cytoplasm] + O-acetylcarnitine [mitochondrion] => H+ [mitochondrion] + O-acetylcarnitine [cytoplasm]. antiport: H+ vs O-acetylcarnitine [c]<=>[m], encoded by KLMA_50433.
- H+ [mitochondrion] + O-acetylcarnitine [cytoplasm] => H+ [cytoplasm] + O-acetylcarnitine [mitochondrion]. antiport: H+ vs O-acetylcarnitine [c]<=>[m], encoded by KLMA_50396.
- H+ [cytoplasm] + O-acetylcarnitine [mitochondrion] => H+ [mitochondrion] + O-acetylcarnitine [cytoplasm]. antiport: H+ vs O-acetylcarnitine [c]<=>[m], encoded by KLMA_50396.
- oleate [cytoplasm] + H+ [extracellular] => H+ [cytoplasm] + oleate [extracellular]. antiport: H+ vs oleate [e]<=>[c], encoded by KLMA_40084.
- H+ [cytoplasm] + oleate [extracellular] => oleate [cytoplasm] + H+ [extracellular]. antiport: H+ vs oleate [e]<=>[c], encoded by KLMA_40084.
- oleate [cytoplasm] + H+ [extracellular] => H+ [cytoplasm] + oleate [extracellular]. antiport: H+ vs oleate [e]<=>[c], encoded by KLMA_50139.
- H+ [cytoplasm] + oleate [extracellular] => oleate [cytoplasm] + H+ [extracellular]. antiport: H+ vs oleate [e]<=>[c], encoded by KLMA_50139.